Inositol phosphate metabolism in Enterococcus faecalis (strain 62)
Subsystem of Path2Models BMID000000142826, a genome-scale metabolic model of Enterococcus faecalis (strain 62). It holds 4 reactions and 3 genes.
The model assigns no subsystems; reactions are grouped by the KEGG pathway of their KEGG reaction, so a group may be only a fragment of its pathway. Arrows are two-way because the pipeline did not curate directions.

1. D-glyceraldehyde-3-phosphate aldose-ketose-isomerase (MNXR5115_i), EC 5.3.1.1
   glycerone phosphate <-> D-glyceraldehyde 3-phosphate  (intracellular)
   Genes: EF62_2324 or EF62_2582

2. 1D-myo-Inositol 3-phosphate phosphohydrolase (MNXR3546_i), EC 3.1.3.25
   H2O + 1D-myo-inositol 3-phosphate(2-) <-> myo-inositol + phosphate  (intracellular)
   Genes: EF62_2680

3. 1D-myo-Inositol 4-phosphate phosphohydrolase (MNXR3547_i), EC 3.1.3.25
   H2O + 1D-myo-inositol 4-phosphate(2-) <-> myo-inositol + phosphate  (intracellular)
   Genes: EF62_2680

4. 1D-myo-Inositol 1-phosphate phosphohydrolase (MNXR3542_i), EC 3.1.3.25
   H2O + 1D-myo-inositol 1-phosphate(2-) <-> myo-inositol + phosphate  (intracellular)
   Genes: EF62_2680

Genes: EF62_2324, EF62_2582, EF62_2680